Galactose metabolism in Corynebacterium diphtheriae
Subsystem of 1717.498 (emmamglass/PATHGENN), a genome-scale metabolic model of Corynebacterium diphtheriae. It holds 8 reactions and 11 genes.
The model file names no subsystems; reactions are grouped by the subsystem or pathway that their identifiers have in BiGG, VMH, KEGG or MetaCyc, so a group may be only a fragment of its pathway.
The model names genes by KEGG entries, such as cde:CDHC02_0923. These are probably homologs, not this organism's own genes.

reaction | equation | compartment | EC | gene rule | PMID
rxn34770_c: ATP:D-galactose 1-phosphotransferase | Galactose + ATP <-> D-Galactose 1-phosphate + ADP + H+ | cytosol | 2.7.1.6 | cde:CDHC02_0923 or cdp:CD241_1608 | -
rxn00701_c: UDPglucose:alpha-D-galactose-1-phosphate uridylyltransferase | UDP-glucose + D-Galactose 1-phosphate <-> UDP-galactose + Glucose-1-phosphate | cytosol | 2.7.7.12 | cdr:CDHC03_0918 or dsf:UWK_02314 | -
rxn38829_c: 4-epimerase | UDP-glucose <-> UDP-galactose | cytosol | 5.1.3.2 | cde:CDHC02_1315 or mtun:MTUNDRAET4_1229 | -
rxn00358_c: UDP-D-galactopyranose furanomutase | UDP-galactose <-> UDP-D-galacto-1,4-furanose | cytosol | 5.4.99.9 | cdw:CDPW8_2168 | -
rxn33488_c: Sucrose Alpha-Glucohydrolase | H2O + Sucrose <-> D-Fructose + ALPHA-D-GLUCOSE | cytosol | 3.2.1.10, 3.2.1.20, 3.2.1.26 | dco:SAMEA4475696_1400 or cdh:CDB402_0441 or cdb:CDBH8_0958 | -
rxn33560_c: Stachyose Fructohydrolase | Stachyose + H2O <-> Manninotriose + D-Fructose | cytosol | 3.2.1.26 | cdb:CDBH8_0958 | -
rxn31954_c: Raffinose Fructohydrolase | Melitose + H2O <-> Melibiose + D-Fructose | cytosol | 3.2.1.26 | cdb:CDBH8_0958 | -
rxn33087_c: ATP:D-tagatose-6-phosphate 1-phosphotransferase | D-Tagatose 6-phosphate + ATP <-> D-Tagatose 1,6-biphosphate + ADP + H+ | cytosol | 2.7.1.11, 2.7.1.144, 2.7.1.56 | cdi:DIP1088 | -